A KEGG organism pathway
Organism: Salinarchaeum sp. IM2453 (Prokaryotes > Archaea > Methanobacteriota > Salinarchaeum)
Projected from a reference pathway through KEGG orthologs, so not all of it need apply to this organism.

Interactions and regulation (reference wiring, genes placed by orthology)
* Hydrogen is linked to the complex of K0C01_12330 [hupU] + K0C01_12325 [hupV] (relation type not given).
* The complex of K0C01_04090 [cheA] + K0C01_07360 [mcp] group (K0C01_07360 [mcp], K0C01_09605 [mcp], K0C01_10800 [mcp], K0C01_11780 [mcp]) + K0C01_02165 [cheW]/K0C01_04085 [cheW] activates K0C01_05355 [cheY] and K0C01_04095 [cheB] by phosphorylation.
* K0C01_04095 [cheB] inhibits K0C01_07360 [mcp] group by demethylation.
* K0C01_08910 [cheR] activates K0C01_07360 [mcp] group by methylation.

Genes
* K0C01_10700: alkaline phosphatase [K01077; EC 3.1.3.1]
* K0C01_00275: PstS family phosphate ABC transporter substrate-binding protein [K02040]
* K0C01_04325: substrate-binding domain-containing protein [K02040]
* K0C01_08060: substrate-binding domain-containing protein [K02040]
* K0C01_08895: tripartite tricarboxylate transporter permease [K07793]
* K0C01_02950: hypothetical protein [K07325]
* K0C01_06395: AAA family ATPase [K07331]
* tadA (K0C01_01210): Flp pilus assembly complex ATPase component TadA [K07332]
* K0C01_06390: type II/IV secretion system ATPase subunit [K07332]
* K0C01_08395: type II/IV secretion system ATPase subunit [K07332]
* K0C01_05340: CheF family chemotaxis protein [K09156]
* K0C01_05345: CheF family chemotaxis protein [K09156]
* K0C01_05495: hypothetical protein [K29140]
* K0C01_09345: hypothetical protein [K29140]
* K0C01_10820: hypothetical protein [K29140]
* K0C01_10825: AAA family ATPase [K29141]
* K0C01_10835: CoA ester lyase [K01644; EC 4.1.3.34]
* K0C01_03590: triphosphoribosyl-dephospho-CoA synthase [K05966; EC 2.4.2.52]
* K0C01_10020: OFA family MFS transporter [K08177]
* glnA (K0C01_04440): type I glutamate--ammonia ligase [K01915; EC 6.3.1.2]
* glnA (K0C01_05570): type I glutamate--ammonia ligase [K01915; EC 6.3.1.2]
* K0C01_11820: glutamine synthetase family protein [K01915; EC 6.3.1.2]
* K0C01_10630: TIGR00366 family protein [K02106]
* K0C01_10980: thiolase domain-containing protein [K00626; EC 2.3.1.9]
* K0C01_12345: thiolase family protein [K00626; EC 2.3.1.9]
* K0C01_12460: thiolase family protein [K00626; EC 2.3.1.9]
* K0C01_12330: hypothetical protein [K23548; EC 1.12.99.6]
* K0C01_12325: nickel-dependent hydrogenase large subunit [K23549; EC 1.12.99.6]
* K0C01_08910: protein-glutamate O-methyltransferase CheR [K00575; EC 2.1.1.80]
* K0C01_07360: PAS domain S-box protein [K03406]
* K0C01_09605: PAS domain-containing protein [K03406]
* K0C01_10800: methyl-accepting chemotaxis protein [K03406]
* K0C01_11780: PAS domain-containing protein [K03406]
* K0C01_02165: chemotaxis protein CheW [K03408]
* K0C01_04085: chemotaxis protein CheW [K03408]
* K0C01_04090: chemotaxis protein CheA [K03407; EC 2.7.13.3]
* K0C01_05355: response regulator [K03413]
* K0C01_04095: chemotaxis response regulator protein-glutamate methylesterase [K03412; EC 3.1.1.61, 3.5.1.44]
* wecB (K0C01_02615): UDP-N-acetylglucosamine 2-epimerase (non-hydrolyzing) [K01791; EC 5.1.3.14]
* K0C01_02620: nucleotide sugar dehydrogenase [K02472; EC 1.1.1.336]

This pathway is Two-component system - Salinarchaeum sp. IM2453.
KEGG pathway saim02020
Class: Environmental Information Processing > Signal transduction

Two-component signal transduction systems enable bacteria to sense, respond, and adapt to changes in their environment or in their intracellular state. Each two-component system consists of a sensor protein-histidine kinase (HK) and a response regulator (RR). In the prototypical two-component pathway, the sensor HK phosphorylates its own conserved His residue in response to a signal(s) in the environment. Subsequently, the phosphoryl group of HK is transferred onto a specific Asp residue on the RR. The activated RR can then effect changes in cellular physiology, often by regulating gene expression. Two-component pathways thus often enable cells to sense and respond to stimuli by inducing changes in transcription.
